One subsystem of Clostridium_tyrobutyricum_UC7086_SEED_model (marcelo-nd/bacarena_DF), a genome-scale metabolic model of Clostridium tyrobutyricum UC7086: 10 reactions and 14 genes.
The model file names no subsystems; reactions are grouped by the subsystem or pathway that their identifiers have in BiGG, VMH, KEGG or MetaCyc, so a group may be only a fragment of its pathway.

1. ATP:D-ribose 5-phosphotransferase, EC 2.7.1.15
   ATP + D-Ribose <-> ADP + H+ + ribose-5-phosphate  (cytosol_0)
   Genes: fig|1212547.3.peg.691

2. D ribose 5 phosphate aldose ketose isomerase, EC 5.3.1.6
   ribose-5-phosphate <-> D-Ribulose5-phosphate  (cytosol_0)
   Genes: fig|1212547.3.peg.52 or (fig|1212547.3.peg.2071 or fig|1212547.3.peg.1373)

3. D-Ribulose-5-phosphate 3-epimerase, EC 5.1.3.1
   D-Ribulose5-phosphate <-> D-Xylulose5-phosphate  (cytosol_0)
   Genes: fig|1212547.3.peg.256 or fig|1212547.3.peg.1899

4. Sedoheptulose 7 phosphate D glyceraldehyde 3 phosphate glycolaldehyde transferase, EC 2.2.1.1
   Glyceraldehyde3-phosphate + Sedoheptulose7-phosphate <-> ribose-5-phosphate + D-Xylulose5-phosphate  (cytosol_0)
   Genes: (fig|1212547.3.peg.2069 or fig|1212547.3.peg.2407) or fig|1212547.3.peg.1469 or fig|1212547.3.peg.1468

5. ATP D ribose 5 phosphate diphosphotransferase, EC 2.7.6.1
   ATP + ribose-5-phosphate <-> AMP + H+ + PRPP  (cytosol_0)
   Genes: fig|1212547.3.peg.2815

6. D-Ribose 1,5-phosphomutase, EC 5.4.2.2, 5.4.2.7
   Ribose 1-phosphate <-> ribose-5-phosphate  (cytosol_0)
   Genes: fig|1212547.3.peg.1000

7. sedoheptulose 7 phosphate D glyceraldehyde 3 phosphate glyceronetransferase, EC 2.2.1.2
   Glyceraldehyde3-phosphate + Sedoheptulose7-phosphate <-> D-fructose-6-phosphate + D-Erythrose4-phosphate  (cytosol_0)
   Genes: fig|1212547.3.peg.2070

8. 2-Deoxy-D-ribose 1-phosphate 1,5-phosphomutase, EC 5.4.2.7
   deoxyribose-1-phosphate <-> deoxyribose-5-phosphate  (cytosol_0)
   Genes: fig|1212547.3.peg.1000

9. Deoxyribokinase, EC 2.7.1.15
   ADP + H+ + deoxyribose-5-phosphate <-> ATP + Thyminose  (cytosol_0)
   Genes: fig|1212547.3.peg.691

10. 6-Phospho-D-gluconate:NADP+ 2-oxidoreductase (decarboxylating), EC 1.1.1.351, 1.1.1.44
   NADP + 6-Phospho-D-gluconate -> NADPH + CO2 + D-Ribulose5-phosphate  (cytosol_0)
   Genes: fig|1212547.3.peg.1125

Genes: fig|1212547.3.peg.52, fig|1212547.3.peg.2071, fig|1212547.3.peg.1373, fig|1212547.3.peg.691, fig|1212547.3.peg.256, fig|1212547.3.peg.1899, fig|1212547.3.peg.2070, fig|1212547.3.peg.1000, fig|1212547.3.peg.2815, fig|1212547.3.peg.1125, fig|1212547.3.peg.2069, fig|1212547.3.peg.2407, fig|1212547.3.peg.1469, fig|1212547.3.peg.1468

Subsystem: Pentose phosphate pathway